L-valine degradation II in an organism or community that the file does not name
Subsystem of B_fragilis_NCTC9343 (cumbof/muODE), a genome-scale metabolic model of an organism or community that the file does not name. It holds 23 reactions and 4 genes.

reaction | equation | compartment | EC | gene rule | PMID
Ethanol:NAD+ oxidoreductase | NAD + Ethanol ⇌ H+ + NADH + Acetaldehyde | cytosol | 1.1.1.1 | NC_003228_3_203 | -
Glycerol:NAD+ oxidoreductase | NAD + Glycerol ⇌ H+ + NADH + D-Glyceraldehyde | cytosol | 1.1.1.21 | NC_003228_3_203 or NC_003228_3_2035 or NC_003228_3_722 | -
L-Leucine:2-oxoglutarate aminotransferase | 2-Oxoglutarate + L-Leucine ⇌ L-Glutamate + 4MOP | cytosol | 2.6.1.42 | NC_003228_3_3707 | -
L-Valine:2-oxoglutarate aminotransferase | 2-Oxoglutarate + L-Valine ⇌ L-Glutamate + 3-Methyl-2-oxobutanoate | cytosol | 2.6.1.42 | NC_003228_3_3707 | -
L-Isoleucine:2-oxoglutarate aminotransferase | 2-Oxoglutarate + L-Isoleucine ⇌ L-Glutamate + 3MOP | cytosol | 2.6.1.42 | NC_003228_3_3707 | -
(3S)-3-Methyl-2-oxopentanoate carboxy-lyase | H+ + 3MOP → CO2 + 2-Methylbutanal | cytosol | 4.1.1.72 | - | -
Retinol:NAD+ oxidoreductase | NAD + Retinol ⇌ H+ + NADH + Retinal | cytosol | 1.1.1.1 | NC_003228_3_203 | -
(R)-Mevalonate:NAD+ oxidoreductase | NADH + Mevaldate → NAD + Mevalonic acid | cytosol | 1.1.1.1 | NC_003228_3_203 | -
Propane-1,3-diol:NAD+ 1-oxidoreductase | H+ + NADH + Propanal ⇌ NAD + Optal | cytosol | 1.1.1.202 | NC_003228_3_203 | -
Phenylethylalcohol:NAD+ oxidoreductase | NAD + 2-phenylethanol ⇌ H+ + NADH + alpha-Tolualdehyde | cytosol | 1.1.1.1 | NC_003228_3_203 | -
4-Hydroxyphenylethanol:NAD+ oxidoreductase | NAD + Tyrosol ⇌ H+ + NADH + 4-Hydroxyphenylacetaldehyde | cytosol | 1.1.1.1 | NC_003228_3_203 | -
rxn03282 | NAD + 5beta-Cholestane-3alpha,7alpha,26-triol ⇌ H+ + NADH + 3alpha,7alpha-Dihydroxy-5beta-cholestan-26-al | cytosol | 1.1.1.1 | NC_003228_3_203 | -
3,4-Dihydroxyphenylethyleneglycol:NAD+ oxidoreductase | NAD + 3,4-Dihydroxyphenylethyleneglycol ⇌ H+ + NADH + 3,4-Dihydroxymandelaldehyde | cytosol | 1.1.1.1 | NC_003228_3_203 | -
3-Methylbutanol:NAD(P) oxidoreductase | NAD + Isoamyl alcohol ⇌ H+ + NADH + 3-Methylbutanal | cytosol | 1.1.1.1 | NC_003228_3_203 | -
1-hydroxymethylnaphthalene:NAD+ oxidoreductase | NAD + 1-Naphthalenemethanol ⇌ H+ + NADH + 1-Naphthaldehyde | cytosol | 1.1.1.1 | NC_003228_3_203 | -
(2-naphthyl)methanol:NAD+ oxidoreductase | NAD + (2-Naphthyl)methanol ⇌ H+ + NADH + 2-Naphthaldehyde | cytosol | 1.1.1.1 | NC_003228_3_203 | -
Trichloroethanol:NAD+ oxidoreductase | H+ + NADH + Chloral hydrate → H2O + NAD + Trichloroethanol | cytosol | 1.1.1.1 | NC_003228_3_203 | -
alcophosphamide:NAD+ oxidoreductase | H+ + NADH + Aldophosphamide ⇌ NAD + Alcophosphamide | cytosol | 1.1.1.1 | NC_003228_3_203 | -
2-phenyl-1,3-propanediol monocarbamate:NAD+ oxidoreductase | NAD + 2-Phenyl-1,3-propanediol monocarbamate ⇌ H+ + NADH + 3-Carbamoyl-2-phenylpropionaldehyde | cytosol | 1.1.1.1 | NC_003228_3_203 | -
4-hydroxy-5-phenyltetrahydro-1,3-oxazin-2-one:NAD+ oxidoreductase | NAD + 4-Hydroxy-5-phenyltetrahydro-1,3-oxazin-2-one ⇌ H+ + NADH + 5-Phenyl-1,3-oxazinane-2,4-dione | cytosol | 1.1.1.1 | NC_003228_3_203 | -
aldehyde dehydrogenase (isobutyl alcohol, NAD) | H+ + NADH + 2-methylpropanal → NAD + Isobutyl alcohol | cytosol | 1.1.1.1 | NC_003228_3_203 | -
trans-3-Chloro-2-propene-1-ol:NAD+ oxidoreductase | NAD + trans-3-Chloro-2-propene-1-ol ⇌ H+ + NADH + 3-Chloroallyl aldehyde | cytosol | 1.1.1.1 | NC_003228_3_203 | -
cis-3-Chloro-2-propene-1-ol:NAD+ oxidoreductase | NAD + cis-3-Chloro-2-propene-1-ol ⇌ H+ + NADH + cis-3-Chloroallyl aldehyde | cytosol | 1.1.1.1 | NC_003228_3_203 | -

Genes: NC_003228_3_203, NC_003228_3_2035, NC_003228_3_722, NC_003228_3_3707